Tyrosine metabolism in Veillonella sp 6 1 27
Subsystem of AGORA2 Veillonella sp 6 1 27, a genome-scale metabolic model of Veillonella sp 6 1 27, version 2.01. It holds 4 reactions and 4 genes.

- L-Arogenate + NAD+ <-> CO2 + NADH + L-tyrosine in the cytosol. Arogenate dehydrogenase (NAD+) (EC 1.3.1.43), encoded by 450749.3.1275_24.peg. MetaNetX MNXR7251.
- 2-Oxoglutarate + L-tyrosine <-> 3-(4-hydroxyphenyl)pyruvate + L-glutamate in the cytosol. Tyrosine Transaminase (EC 2.6.1.1, 2.6.1.5, 2.6.1.57, 2.6.1.9), encoded by 450749.3.1672_17_20.peg or 450749.3.1672_17_20.peg or 450749.3.484_16_21.peg or 450749.3.484_16_21.peg. KEGG R00734; MetaNetX MNXR105000.
- NAD+ + Prephenate -> 3-(4-hydroxyphenyl)pyruvate + CO2 + NADH in the cytosol. prephenate dehydrogenase (EC 1.3.1.12), encoded by 450749.3.1275_24.peg. MetaNetX MNXR4402.
- NADP+ + Prephenate -> 3-(4-hydroxyphenyl)pyruvate + CO2 + NADPH in the cytosol. PrephenateNADP+ oxidoreductase(decarboxylating) (EC 1.3.1.13), encoded by 450749.3.peg.1275. MetaNetX MNXR4403.

Genes: 450749.3.1275_24.peg, 450749.3.peg.1275, 450749.3.1672_17_20.peg, 450749.3.484_16_21.peg